One subsystem of Model Exported from COBRA Toolbox (gibbslab/GSMs), a genome-scale metabolic model of an organism or community that the file does not name: 22 reactions and 47 genes.
The model file names no subsystems; reactions are grouped by the subsystem or pathway that their identifiers have in BiGG, VMH, KEGG or MetaCyc, so a group may be only a fragment of its pathway.

reaction | equation | compartment | EC | gene rule | PMID
L-1-Pyrroline-5-carboxylate:NAD+ oxidoreductase | 2 H2O + NAD+ + (S)_1_Pyrroline_5_carboxylate <-> L_Glutamate + NADH + H+ | cytosol | - | 102588923 | -
L-Glutamate:NAD+ oxidoreductase (deaminating) | H2O + NAD+ + L_Glutamate <-> NADH + NH3 + 2_Oxoglutarate + H+ | cytosol | - | 102585678 and 102599312 and 102589055 and 102586580 | -
L-Glutamate:NADP+ oxidoreductase (deaminating) | H2O + L_Glutamate + NADP+ <-> NH3 + 2_Oxoglutarate + H+ + NADPH | cytosol | - | (102585678 and 102599312 and 102589055 and 102586580) or 102590630 or 102580516 | -
L-Aspartate:2-oxoglutarate aminotransferase | 2_Oxoglutarate + L_Aspartate <-> L_Glutamate + Oxaloacetate | cytosol | - | 102605614 or (102579446 and 102589321) or (102591539 and 102605189) | -
L-Alanine:2-oxoglutarate aminotransferase | 2_Oxoglutarate + L_Alanine <-> L_Glutamate + Pyruvate | cytosol | - | (102601418 and 102588758) or (102586190 and 102591453) | -
4-aminobutanoate:pyruvate aminotransferase | 4_Aminobutanoate + Pyruvate <-> Succinate semialdehyde + L_Alanine | cytosol | - | 102599962 and 102596238 and 102595558 and 102597871 | -
Succinate-semialdehyde:NAD+ oxidoreductase | H2O + NAD+ + Succinate semialdehyde -> NADH + H+ + Succinate | cytosol | - | 102597977 | -
L-Glutamine:pyruvate aminotransferase | Pyruvate + L_Glutamine <-> L_Alanine + 2_Oxoglutaramate | cytosol | - | - | -
2-Oxoglutaramate amidohydrolase | H2O + 2_Oxoglutaramate <-> NH3 + 2_Oxoglutarate | cytosol | - | 102578791 and 102599407 and 102599008 | -
L-glutamate:NAD+ oxidoreductase (transaminating) | NADH + 2_Oxoglutarate + H+ + L_Glutamine -> NAD+ + 2 L_Glutamate | cytosol | - | 102580516 | -
L-Glutamine amidohydrolase | H2O + L_Glutamine <-> L_Glutamate + NH3 | cytosol | - | 102581397 or (102604705 and 102589678) | -
L-Glutamate:ammonia ligase (ADP-forming) | L_Glutamate + NH3 + ATP -> L_Glutamine + ADP + Orthophosphate | cytosol | - | 102595201 and 102596495 and 102603663 and 102595103 and 102596783 | -
L-aspartate:L-glutamine amido-ligase (AMP-forming) | H2O + ATP + L_Aspartate + L_Glutamine -> L_Glutamate + AMP + Diphosphate + L_Asparagine | cytosol | - | 102585634 and 102577576 | -
L-Glutamate 1-carboxy-lyase | L_Glutamate -> 4_Aminobutanoate + CO2 | cytosol | - | 102594980 and 102581388 and 102578660 and 102581196 and 102596221 and 102600041 | -
L-Glutamate:NADP+ oxidoreductase (transaminating) | 2_Oxoglutarate + H+ + NADPH + L_Glutamine <-> 2 L_Glutamate + NADP+ | cytosol | - | 102580516 | -
L-Glutamine:D-fructose-6-phosphate aminotransferase (hexose | L_Glutamine + D_Fructose 6_phosphate -> L_Glutamate + D_Glucosamine 6_phosphate | cytosol | - | 102601127 | -
L-Alanine:glyoxylate aminotransferase | L_Alanine + Glyoxylate <-> Pyruvate + Glycine | cytosol | - | (102589300 and 102582419) or 102592345 or (102586190 and 102591453) | -
L-1-Pyrroline-5-carboxylate:NAD+ oxidoreductase | 2 H2O + NADP+ + (S)_1_Pyrroline_5_carboxylate -> L_Glutamate + H+ + NADPH | cytosol | - | 102588923 | -
2-Oxosuccinamate amidohydrolase | H2O + 2_Oxosuccinamate -> NH3 + Oxaloacetate | cytosol | - | 102578791 and 102599407 and 102599008 | -
L-Aspartic acid:oxygen oxidoreductase (deaminating) | H2O + L_Aspartate + Oxygen -> NH3 + Oxaloacetate + Hydrogen peroxide | cytosol | - | 102588548 | -
L-Citrulline:L-aspartate ligase (AMP-forming) | ATP + L_Aspartate + L_Citrulline -> AMP + Diphosphate + N_(L_Arginino)succinate | cytosol | - | 102596102 | -
N-(L-Argininosuccinate) arginie-lyase | N_(L_Arginino)succinate -> L_Arginine + Fumarate | cytosol | - | 102578683 | -

Subsystem: Alanine, aspartate and glutamate metabolism